Xylene degradation in Marinobacter aquaeolei (strain ATCC 700491 / DSM 11845 / VT8)
Subsystem of Path2Models BMID000000141538, a genome-scale metabolic model of Marinobacter aquaeolei (strain ATCC 700491 / DSM 11845 / VT8). It holds 5 reactions and 8 genes.
The model assigns no subsystems; reactions are grouped by the KEGG pathway of their KEGG reaction, so a group may be only a fragment of its pathway. Arrows are two-way because the pipeline did not curate directions.

1. acetaldehyde:NAD+ oxidoreductase (CoA-acetylating), EC 1.2.1.10
   H(+) + NADH(2-) + acetyl-CoA(4-) <=> CoA + acetaldehyde + NAD(+)  (intracellular)
   Genes: Maqu_1235 or MetaCyc_GHYZ_440_MONOMER or MetaCyc_GHYZ_610_MONOMER or MetaCyc_GHYZ_1265_MONOMER or MetaCyc_GHYZ_3376_MONOMER or MetaCyc_GHYZ_3634_MONOMER

2. R05247, EC 1.13.11.-, 1.14.12.-
   H(+) + NADH(2-) + dioxygen + p-cumate <=> cis-5,6-dihydroxy-4-isopropylcyclohexa-1,3-dienecarboxylate + NAD(+)  (intracellular)
   Genes: Maqu_0601

3. 2-Hydroxy-5-methyl-cis,cis-muconate 2-Oxo-5-methyl-cis-muconate isomerase, EC 5.3.2.-
   2-Hydroxy-5-methyl-cis,cis-muconate <=> 5-methyl-2-oxo-3-hexene-1,6-dioate  (intracellular)
   Genes: Maqu_3903

4. R05297, EC 4.2.1.132, 4.2.1.80
   2-Hydroxy-cis-hex-2,4-dienoate + H2O <=> 4-hydroxy-2-oxohexanoate  (intracellular)

5. R05298, EC 4.1.3.-, 4.1.3.39
   pyruvate + propanal <=> 4-hydroxy-2-oxohexanoate  (intracellular)